A KEGG organism pathway
Organism: Blochmannia endosymbiont of Camponotus modoc (Prokaryotes > Bacteria > Enterobacteria > Blochmanniella)
Derived from the reference map by orthology, which does not show that the pathway is active here.

[Reactions]
[Dihydrolipoyllysine-residue succinyltransferase] S-glutaryldihydrolipoyllysine => Glutaryl-CoA. Glutaryl-CoA + Enzyme N6-(dihydrolipoyl)lysine <=> CoA + [Dihydrolipoyllysine-residue succinyltransferase] S-glutaryldihydrolipoyllysine (R02571, EC 2.3.1.61). Catalysed by 2-oxoglutarate dehydrogenase E2 component (dihydrolipoamide succinyltransferase): odhB (M9396_00750).
Enzyme N6-(dihydrolipoyl)lysine => Enzyme N6-(lipoyl)lysine. Enzyme N6-(dihydrolipoyl)lysine + NAD+ <=> Enzyme N6-(lipoyl)lysine + NADH + H+ (R07618, EC 1.8.1.4). Catalysed by dihydrolipoyl dehydrogenase: lpdA (M9396_01685).

The pathway described above: Lysine degradation - Blochmannia endosymbiont of Camponotus modoc
KEGG pathway bem00310
Class: Metabolism > Amino acid metabolism
